One subsystem of AGORA2 Yersinia enterocolitica subsp palearctica 647 5307, a genome-scale metabolic model of Yersinia enterocolitica subsp palearctica 647 5307, version 2.01: 9 reactions and 12 genes.

- Fe2+ + Protoporphyrin → 2 H+ + Protoheme in the cytosol. Ferrochelatase, Cytosol, encoded by YEPA_RS16620.
- Farnesyl diphosphate + H2O + Protoheme → Heme O + Diphosphate in the cytosol. Heme O synthase (EC 2.5.1.-), encoded by YEPA_RS16900.
- L-Glutamate 1-semialdehyde ⇌ 5-Amino-4-oxopentanoate in the cytosol. glutamate-1-semialdehyde aminotransferase (EC 5.4.3.8), encoded by YEPA_RS09505.
- 2 5-Amino-4-oxopentanoate → 2 H2O + H+ + Porphobilinogen in the cytosol. Porphobilinogen Synthase (EC 4.2.1.24), encoded by (WP_005178112.1 or YEPA_RS00125) or WP_005157695.1.
- H2O + 4 Porphobilinogen → Hydroxymethylbilane + 4 Ammonium in the cytosol. Hydroxymethylbilane Synthase (EC 2.5.1.61, 4.3.1.8), encoded by YEPA_RS00500.
- Hydroxymethylbilane → H2O + Uroporphyrinogen III in the cytosol. Uroporphyrinogen-Iii Synthase (EC 4.2.1.75), encoded by YEPA_RS00505 or WP_005166102.1 or YEPA_RS08435.
- 4 H+ + Uroporphyrinogen III → 4 CO2 + Coproporphyrinogen III in the cytosol. Uroporphyrinogen Decarboxylase (Uroporphyrinogen Iii) (EC 4.1.1.37), encoded by YEPA_RS20240.
- Coproporphyrinogen III + 2 H+ + O2 → 2 CO2 + 2 H2O + Protoporphyrinogen IX in the cytosol. Coproporphyrinogen Oxidase (O2 Required) (EC 1.3.3.3), encoded by YEPA_RS02650.
- UroporphyrinogenI + 4 H+ → 4 CO2 + Coproporphyrinogen I in the cytosol. uroporphyrinogen decarboxylase (uroporphyrinogen I) (EC 4.1.1.37), encoded by YEPA_RS20240.

Genes: YEPA_RS02650, YEPA_RS16620, YEPA_RS09505, YEPA_RS16900, YEPA_RS00500, WP_005178112.1, YEPA_RS00125, WP_005157695.1, YEPA_RS00505, WP_005166102.1, YEPA_RS08435, YEPA_RS20240

Subsystem: Heme synthesis